Pyruvate metabolism in Blautia sp. CAG:237 (metagenomic species pangenome msp_0189)
Subsystem of Gut microbiome atlas model msp_0189, a genome-scale metabolic model of Blautia sp. CAG:237 (metagenomic species pangenome msp_0189). It holds 11 reactions.
The model file names no subsystems; reactions are grouped by the subsystem or pathway that their identifiers have in BiGG, VMH, KEGG or MetaCyc, so a group may be only a fragment of its pathway.

1. ATP:pyruvate,orthophosphate phosphotransferase (rxn00151), EC 2.7.9.1
   PPi + AMP + Phosphoenolpyruvate => ATP + Phosphate + Pyruvate + H+  (cytosol)

2. Acetyl-CoA:formate C-acetyltransferase (rxn00157), EC 2.3.1.54
   CoA + Pyruvate => Acetyl-CoA + Formate  (cytosol)

3. Acetyl-CoA hydrolase (rxn00170), EC 3.1.2.1
   H2O + Acetyl-CoA => CoA + Acetate + H+  (cytosol)

4. Acetyl-CoA:propanoate CoA-transferase (rxn00677), EC 2.8.3.1
   Acetyl-CoA + Propionate <=> Acetate + Propionyl-CoA  (cytosol)

5. (S)-Malate:NADP+ oxidoreductase(oxaloacetate-decarboxylating) (rxn00159), EC 1.1.1.38, 1.1.1.39, 1.1.1.40, 4.1.1.3
   NAD + L-Malate <=> NADH + CO2 + Pyruvate  (cytosol)

6. (S)-Malate:NADP+ oxidoreductase(oxaloacetate-decarboxylating) (rxn00161), EC 1.1.1.38, 1.1.1.39, 1.1.1.40, 4.1.1.3
   NADP + L-Malate <=> NADPH + CO2 + Pyruvate  (cytosol)

7. (R)-Lactate:NAD+ oxidoreductase (rxn00500), EC 1.1.1.28
   NADH + Pyruvate + H+ => NAD + D-Lactate  (cytosol)

8. Oxaloacetate carboxy-lyase (rxn00162), EC 4.1.1.3
   Oxaloacetate + H+ => CO2 + Pyruvate  (cytosol)

9. S-(2-Hydroxyacyl)glutathione hydrolase (rxn01274), EC 3.1.2.6
   H2O + (R)-S-Lactoylglutathione => GSH + H+ + D-Lactate  (cytosol)

10. NTP:pyruvate O2-phosphotransferase (rxn01667), EC 2.7.1.40
   Phosphoenolpyruvate + NDP => Pyruvate + NTP  (cytosol)

11. (R)-S-Lactoylglutathione methylglyoxal-lyase (isomerizing) (rxn01834), EC 4.4.1.5
   (R)-S-Lactoylglutathione => GSH + 2-Oxopropanal  (cytosol)